AGORA2 Blautia nov ERR2230136: Aminosugar metabolism
Organism: Blautia nov ERR2230136
11 reactions and 11 genes.

- N-acetyl-D-glucosamine <-> N-acetyl-D-mannosamine in the cytosol. N-Acetylglucosamine 2-Epimerase (EC 5.1.3.8), encoded by ERR2230136.contigs.RAST.CDS.1397. KEGG R01207; MetaNetX MNXR95247.
- N-acetyl-D-glucosamine 6-phosphate(2-) + H2O -> Acetate + D-Glucosamine 6-phosphate in the cytosol. N-Acetylglucosamine-6-Phosphate Deacetylase (EC 3.5.1.25), encoded by ERR2230136.contigs.RAST.CDS.1891. Rhea 22939; KEGG R02059; MetaNetX MNXR95528.
- D-Glucosamine 6-phosphate + H2O -> D-Fructose 6-phosphate + Ammonium in the cytosol. Glucosamine-6-Phosphate Deaminase (EC 3.5.99.6), encoded by ERR2230136.contigs.RAST.CDS.3257. Rhea 12175; KEGG R00765; MetaNetX MNXR99905.
- D-Fructose 6-phosphate + L-glutamine -> D-Glucosamine 6-phosphate + L-glutamate in the cytosol. Glutamine-Fructose-6-Phosphate Transaminase (EC 2.6.1.16), encoded by ERR2230136.contigs.RAST.CDS.274. MetaNetX MNXR100107.
- CDPglucose -> CDP-4-dehydro-6-deoxy-D-glucose + H2O in the cytosol. CDPglucose 4,6-hydro-lyase (EC 4.2.1.45), encoded by ERR2230136.contigs.RAST.CDS.770. MetaNetX MNXR15051.
- N-Acetyl-D-glucosamine 1-phosphate + H+ + UTP -> Diphosphate + UDP-N-acetyl-alpha-D-glucosamine(2-) in the cytosol. UDP-N-Acetylglucosamine Diphosphorylase (EC 2.7.7.23), encoded by ERR2230136.contigs.RAST.CDS.2119 and unknown gene. MetaNetX MNXR105033.
- UDP-N-acetyl-alpha-D-glucosamine(2-) <-> UDP-N-acetyl-D-mannosamine in the cytosol. UDP-N-acetylglucosamine 2-epimerase (EC 5.1.3.14), no gene assigned. MetaNetX MNXR55976.
- UDP-N-acetyl-D-mannosamine + Undecaprenyl diphospho N-acetyl-glucosamine <-> N-Acetyl-beta-D-mannosaminyl-1,4-N-acetyl-D- glucosaminyldiphosphoundecaprenol + H+ + UDP in the cytosol. beta-1,4-N-acetylmannosaminyltransferase (EC 2.4.1.187), no gene assigned. MetaNetX MNXR71097.
- UDP-N-acetyl-alpha-D-glucosamine(2-) <-> UDP-N-acetyl-D-galactosamine(2-) in the cytosol. UDP-N-Acetylglucosamine 4-Epimerase (EC 5.1.3.7), encoded by ERR2230136.contigs.RAST.CDS.3250 or ERR2230136.contigs.RAST.CDS.3155. MetaNetX MNXR55978.
- Phosphoenolpyruvate + UDP-N-acetyl-alpha-D-glucosamine(2-) <-> phosphate + UDP-N-acetyl-3-O-(1-carboxyvinyl)-D-glucosamine in the cytosol. UDP-N-acetylglucosamine 1-carboxyvinyltransferase (EC 2.5.1.7), encoded by ERR2230136.contigs.RAST.CDS.950 or ERR2230136.contigs.RAST.CDS.2302. MetaNetX MNXR55980.
- UDP-D-galactose(2-) -> UDP-D-galacto-1,4-furanose in the cytosol. UDPgalactopyranose mutase (EC 5.4.99.9), encoded by ERR2230136.contigs.RAST.CDS.807. MetaNetX MNXR55999.